Generated by homology with MetaCyc database (JunGeng/Microbiota-D3): Entner-Doudoroff pathway I
Organism: Bacteroides fragilis YCH46
7 reactions and 8 genes.

1. 2,3-bisphosphoglycerate-dependent phosphoglycerate mutase, EC 5.4.2.11
   2-phospho-D-glycerate <-> 3-phospho-D-glycerate  (system)
   Genes: YP_100530.1

2. phosphoglycerate kinase;3-phosphoglycerate kinase, EC 2.7.2.3
   ATP + 3-phospho-D-glycerate <-> ADP + 3-phospho-D-glyceroyl-phosphate  (system)
   Genes: YP_100547.1

3. glyceraldehyde-3-phosphate dehydrogenase;NAD-dependent glyceraldehyde-3-phosphate dehydrogenase;NAD+-dependent glyceraldehyde-3-phosphate dehydrogenase;glyceraldehyde 3-phosphate dehydrogenase, EC 1.2.1.12
   D-glyceraldehyde 3-phosphate + NAD+ + phosphate <-> 3-phospho-D-glyceroyl-phosphate + NADH + H+  (system)
   Genes: YP_098251.1

4. glucose-6-phosphate dehydrogenase;glucose-6-phosphate 1-dehydrogenase;NADP+-dependent glucose-6-phosphate dehydrogenase, EC 1.1.1.49
   D-glucose-6-phosphate + NADP+ -> 6-phospho D-glucono-1,5-lactone + NADPH + H+  (system)
   Genes: YP_099136.1

5. 6-phosphogluconolactonase, EC 3.1.1.31
   6-phospho D-glucono-1,5-lactone + H2O -> D-gluconate 6-phosphate + H+  (system)
   Genes: YP_098410.1 or YP_099137.1

6. enolase;phosphoglycerate enolase;phosphopyruvate hydratase, EC 4.2.1.11
   2-phospho-D-glycerate <-> phosphoenolpyruvate + H2O  (system)
   Genes: YP_098472.1

7. pyruvate kinase, EC 2.7.1.40
   ADP + phosphoenolpyruvate + H+ -> ATP + pyruvate  (system)
   Genes: YP_101753.1